One subsystem of L_lactis_310 (DriesClose/Validation-PaRMMoSaHN), a genome-scale metabolic model of an organism or community that the file does not name: 7 reactions and 3 genes.

reaction | equation | compartment | EC | gene rule | PMID
L-Cysteine hydrogen-sulfide-lyase (deaminating; pyruvate-forming) | H2O + L-Cysteine => H+ + Pyruvate + NH3 + H2S | cytosol | 4.4.1.1, 4.2.1.15 | MAHDIM_00730 or MAHDIM_04655 or MAHDIM_11165 | -
L-Cystine L-Cysteine-lyase (deaminating) | H2O + L-Cystine <=> Pyruvate + NH3 + Thiocysteine | cytosol | 4.4.1.1, 4.2.1.15 | MAHDIM_00730 or MAHDIM_04655 or MAHDIM_11165 | -
Cystathionine L-homocysteine-lyase (deaminating) | H2O + Cystathionine => Pyruvate + NH3 + Homocysteine | cytosol | 4.4.1.13, 4.4.1.6, 4.4.1.8 | MAHDIM_00730 or MAHDIM_04655 | -
Selenocystathionine L-homocysteine-lyase (deaminating) | H2O + Selenocystathionine => Pyruvate + NH3 + Selenohomocysteine | cytosol | 4.4.1.13, 4.4.1.6, 4.4.1.8 | MAHDIM_00730 or MAHDIM_04655 | -
S-Alkyl-L-cysteine alkylthiol-lyase (deaminating) | H2O + H+ + S-Alkyl-L-cysteine => Pyruvate + NH3 + Alkyl thiol | cytosol | 4.4.1.13, 4.4.1.6, 4.4.1.8 | MAHDIM_00730 or MAHDIM_04655 | -
RS-CH2-CH(NH3+)COO- thiol-lyase (deaminating) | H2O + H+ + S-Aryl-L-cysteine => Pyruvate + NH3 + RSH | cytosol | 4.4.1.13, 4.4.1.6, 4.4.1.8 | MAHDIM_00730 or MAHDIM_04655 | -
L-cystathionine L-homocysteine-lyase (deaminating; pyruvate-forming) | H2O + (2R)-2-azaniumyl-4-{[(2R)-2-azaniumyl-2-carboxylatoethyl]sulfanyl}butanoate => Pyruvate + NH3 + Homocysteine | cytosol | 4.4.1.13, 4.4.1.6, 4.4.1.8 | MAHDIM_00730 or MAHDIM_04655 | -

Genes: MAHDIM_00730, MAHDIM_04655, MAHDIM_11165

Subsystem: glucosinolate biosynthesis from dihomomethionine